molybdenum cofactor biosynthesis in Lachnospiraceae bacterium MD335
Subsystem of 1235793.0 (lanl/friendlyNets), a genome-scale metabolic model of Lachnospiraceae bacterium MD335. It holds 5 reactions and 6 genes.
The model file names no subsystems; reactions are grouped by the subsystem or pathway that their identifiers have in BiGG, VMH, KEGG or MetaCyc, so a group may be only a fragment of its pathway.

1. ATP phosphohydrolase (molybdate-importing), EC 3.6.3.29, 3.A.1.8.-
   Molybdate [extracellular space] + H2O [cytosol] + ATP [cytosol] => Molybdate [cytosol] + ADP [cytosol] + Phosphate [cytosol] + H+ [cytosol]
   Genes: EOS51866.1

2. adenylyl-molybdopterin:molybdate molybdate transferase (AMP-forming), EC 2.10.1.1
   5'-O-{[({[(5aR,8R,9aR)-2-amino-4-oxo-6-sulfanyl-7-sulfido-3,5,5a,8,9a,10-hexahydro-4H-pyrano[3,2-g]pteridin-8-yl]methoxy}phosphinato)oxy]phosphinato}adenosine + H+ + Molybdate => Mo-molybdopterin + H2O + AMP  (cytosol)
   Genes: EOS51862.1 or EOS51860.1

3. rxn45425_c0, EC 4.1.99.22
   A(H2) + S-Adenosyl-L-methionine + GTP <=> 5'-Deoxyadenosine + an oxidized electron carrier + (8S)-3',8-cyclo-7,8-dihydroguanosine 5'-triphosphate + L-Methionine + H+  (cytosol)
   Genes: EOS51867.1

4. rxn45996_c0, EC 4.6.1.17
   H2O + (8S)-3',8-cyclo-7,8-dihydroguanosine 5'-triphosphate <=> 8-amino-2,12,12-trihydroxy-4,4a,5a,6,9,10,11,11a,12,12a-decahydro-[1,3,2]dioxaphosphinino[4',5':5,6]pyrano[3,2-g]pteridine 2-oxide + PPi  (cytosol)
   Genes: EOS51863.1

5. ATP:molybdopterin adenylyltransferase, EC 2.7.7.75
   Molybdopterin + ATP <=> PPi + 5'-O-{[({[(5aR,8R,9aR)-2-amino-4-oxo-6-sulfanyl-7-sulfido-3,5,5a,8,9a,10-hexahydro-4H-pyrano[3,2-g]pteridin-8-yl]methoxy}phosphinato)oxy]phosphinato}adenosine  (cytosol)
   Genes: EOS51868.1